One subsystem of Path2Models BMID000000140457, a genome-scale metabolic model of Clavibacter michiganensis subsp. sepedonicus (strain ATCC 33113 / JCM 9667): 1 reaction and 1 gene.
The model assigns no subsystems; reactions are grouped by the KEGG pathway of their KEGG reaction, so a group may be only a fragment of its pathway. Arrows are two-way because the pipeline did not curate directions.

reaction | equation | compartment | EC | gene rule | PMID
delta2-isopentenyl-diphosphate:tRNA isopentenyltransferase | Dimethylallyl diphosphate + polynucleotide <-> diphosphate(3-) + tRNA containing 6-isopentenyladenosine | intracellular | 2.5.1.75, 2.5.1.8 | miaA [CMS_1211] | -

Subsystem: Zeatin biosynthesis